One subsystem of S37_minglc_871_04-11-2021 (andreas-wagner-uzh/community-assembly-2022), a genome-scale metabolic model of an organism or community that the file does not name: 3 reactions.
The model file names no subsystems; reactions are grouped by the subsystem or pathway that their identifiers have in BiGG, VMH, KEGG or MetaCyc, so a group may be only a fragment of its pathway.

reaction | equation | compartment | EC | gene rule | PMID
rxn07573 | NADPH + H+ + 3oodcoa => NADP + 3hodcoa | cytosol | - | - | -
enoyl-coa hydratase (c18:0) | 3hodcoa => H2O + od2coa | cytosol | - | - | -
rxn11718 | H2O + Arachidonyl-CoA => CoA + Arachidonate | cytosol | - | - | -

Subsystem: Biosynthesis of unsaturated fatty acids